One subsystem of AGORA2 Parabacteroides merdae CL03T12C32, a genome-scale metabolic model of Parabacteroides merdae CL03T12C32, version 2.01: 3 reactions and 7 genes.
Reactions are grouped by the subsystem they have in other AGORA2 strains.

1. 2-Dehydro-3-deoxy-L-arabinonate hydro-lyase, EC 4.2.1.43
   2-Dehydro-3-deoxy-L-pentonate → 2,5-Dioxopentanoate + H2O  (cytoplasm)
   Genes: WP_005644219.1 or WP_005647633.1 or HMPREF1060_RS06540 or HMPREF1060_RS17290

2. galactarate dehydratase, EC 4.2.1.42
   D-Galactarate → 5-Dehydro-4-deoxy-D-glucarate + H2O  (cytoplasm)
   Genes: WP_005644160.1 or HMPREF1060_RS06410

3. L-Gulono-1,4-lactone lactonohydrolase
   L-gulono-1,4-lactone + H2O ⇌ L-gulonate + H+  (cytoplasm)
   Genes: WP_005647932.1

Subsystem: Ascorbate and aldarate metabolism